# Cardiolipin Biosynthesis CL(8:0/i-14:0/20:0/i-20:0) (SMP0497196, PW522197)

Organism: Mus musculus
Category: Metabolite Pathway / Metabolic
Propagated by homology from PW395428

## Description
Cardiolipin (CL) is an important component of the inner mitochondrial membrane where it constitutes about 20% of the total lipid composition. It is essential for the optimal function of numerous enzymes that are involved in mitochondrial energy metabolism (Wikipedia). Cardiolipin biosynthesis occurs mainly in the mitochondria, but there also exists an alternative synthesis route for CDP-diacylglycerol that takes place in the endoplasmic reticulum. This second route may supplement this pathway. All membrane-localized enzymes are coloured dark green in the image. First, dihydroxyacetone phosphate (or glycerone phosphate) from glycolysis is used by the cytosolic enzyme glycerol-3-phosphate dehydrogenase [NAD(+)] to synthesize sn-glycerol 3-phosphate. Second, the mitochondrial outer membrane enzyme glycerol-3-phosphate acyltransferase esterifies an acyl-group to the sn-1 position of sn-glycerol 3-phosphate to form 1-acyl-sn-glycerol 3-phosphate (lysophosphatidic acid or LPA). Third, the enzyme 1-acyl-sn-glycerol-3-phosphate acyltransferase converts LPA into phosphatidic acid (PA or 1,2-diacyl-sn-glycerol 3-phosphate) by esterifying an acyl-group to the sn-2 position of the glycerol backbone. PA is then transferred to the inner mitochondrial membrane to continue cardiolipin synthesis. Fourth, magnesium-dependent phosphatidate cytidylyltransferase catalyzes the conversion of PA into CDP-diacylglycerol. Fifth, CDP-diacylglycerol--glycerol-3-phosphate 3-phosphatidyltransferase synthesizes phosphatidylglycerophosphate (PGP). Sixth, phosphatidylglycerophosphatase and protein-tyrosine phosphatase dephosphorylates PGP to form phosphatidylglycerol (PG). Last, cardiolipin synthase catalyzes the synthesis of cardiolipin by transferring a phosphatidyl group from a second CDP-diacylglycerol to PG. It requires a divalent metal cation cofactor.

## Reactions among these elements
1. Dihydroxyacetone phosphate + NADH => Glycerol 3-phosphate + NAD; enzyme: Glycerol-3-phosphate dehydrogenase [NAD(+)], cytoplasmic (Gpd1)
2. Octanoyl-CoA + Glycerol 3-phosphate => Coenzyme A + LysoPA(8:0/0:0); enzyme: Glycerol-3-phosphate acyltransferase (Gpam)
3. LysoPA(8:0/0:0) + Isotetradecanoyl-CoA => Coenzyme A + PA(8:0/i-14:0); enzyme: 1-Acyl-sn-glycerol-3-phosphate acyltransferase epsilon

## Proteins
Glycerol-3-phosphate dehydrogenase [NAD(+)], cytoplasmic (Gpd1, P13707); Glycerol-3-phosphate dehydrogenase [NAD(+)], cytoplasmic (Gpd1, Q5DTS5); 1-Acyl-sn-glycerol-3-phosphate acyltransferase epsilon (Agpat5, Q9D1E8); 1-acyl-sn-glycerol-3-phosphate acyltransferase epsilon (Agpat5, Q8CGN6); Phosphatidate cytidylyltransferase 2 (Cds2, Q99L43); Phosphatidate cytidylyltransferase 2 (Cds2, Q6NSU1); CDP-diacylglycerol--glycerol-3-phosphate 3-phosphatidyltransferase, mitochondrial (Pgs1, Q8BHF7); CDP-diacylglycerol--glycerol-3-phosphate 3-phosphatidyltransferase, mitochondrial (Pgs1, Q8R4R7); Phosphatidylglycerophosphatase and protein-tyrosine phosphatase 1 (Ptpmt1, Q66GT5); Phosphatidylglycerophosphatase and protein-tyrosine phosphatase 1 (Ptpmt1, Q9D622); Glycerol-3-phosphate acyltransferase; Cardiolipin synthase

## Genes in the diagram
Gpam, Crls1

## Metabolites
Coenzyme A; Cytidine monophosphate; Cytidine triphosphate; Dihydroxyacetone phosphate; Glycerol 3-phosphate; Hydrogen Ion; Isotetradecanoyl-CoA; LysoPA(8:0/0:0); NAD; NADH; Octanoyl-CoA; PA(8:0/i-14:0); PG(16:0/16:0); Phosphate; Pyrophosphate; Water

## References
PMID 3027100, PMID 3755721, PMID 3015943, PMID 1721057, PMID 16682971, PMID 16141072